Peptide metabolism in Bifidobacterium animalis lactis Bi 07
Subsystem of AGORA2 Bifidobacterium animalis lactis Bi 07, a genome-scale metabolic model of Bifidobacterium animalis lactis Bi 07, version 2.01. It holds 18 reactions and 2 genes.

1. Hydrolysis of L-alanyl-L-aspartate (ALAASP1c), EC 3.4.11.23
   L-alanyl-L-aspartate + H2O <=> L-alanine + L-aspartate  (cytosol)
   Genes: 742729.5.peg.1334 or 742729.5.peg.547
   MetaNetX MNXR63966

2. Hydrolysis of L-alanyl-L-glutamine (ALAGLN1c), EC 3.4.11.23
   L-alanyl-L-glutamine + H2O <=> L-alanine + L-glutamine  (cytosol)
   Genes: 742729.5.peg.1334 or 742729.5.peg.547
   MetaNetX MNXR63967

3. Hydrolysis of L-alanyl-L-glutamate (ALAGLU1c), EC 3.4.11.23
   L-alanyl-L-glutamate + H2O <=> L-alanine + L-glutamate  (cytosol)
   Genes: 742729.5.peg.1334 or 742729.5.peg.547
   MetaNetX MNXR46338

4. Hydrolysis of L-alanylglycine (ALAGLY1c), EC 3.4.11.23
   L-alanylglycine + H2O <=> L-alanine + Glycine  (cytosol)
   Genes: 742729.5.peg.1334 or 742729.5.peg.547
   MetaNetX MNXR63968

5. Hydrolysis of L-alanyl-L-histidine (ALAHIS1c), EC 3.4.11.23
   L-alanyl-L-histidine + H2O <=> L-alanine + L-histidine  (cytosol)
   Genes: 742729.5.peg.1334 or 742729.5.peg.547
   MetaNetX MNXR63969

6. Hydrolysis of L-alanyl-L-leucine (ALALEU1c), EC 3.4.11.23
   L-alanyl-L-leucine + H2O <=> L-alanine + L-leucine  (cytosol)
   Genes: 742729.5.peg.1334 or 742729.5.peg.547
   MetaNetX MNXR14387

7. Hydrolysis of L-alanyl-L-threonine (ALATHR1c), EC 3.4.11.23
   L-alanyl-L-threonine + H2O <=> L-alanine + L-threonine  (cytosol)
   Genes: 742729.5.peg.1334 or 742729.5.peg.547
   MetaNetX MNXR80879

8. Hydrolysis of L-methionyl-L-alanine (METALA1c), EC 3.4.11.23
   H2O + L-methionyl-L-alanine <=> L-alanine + L-methionine  (cytosol)
   Genes: 742729.5.peg.547 or 742729.5.peg.1334
   MetaNetX MNXR80876

9. Hydrolysis of Glycyl-L-methionine (GLYMET1c), EC 3.4.11.23
   Glycyl-L-methionine + H2O <=> Glycine + L-methionine  (cytosol)
   Genes: 742729.5.peg.1334 or 742729.5.peg.547
   MetaNetX MNXR63965

10. Hydrolysis of Glycyl-L-asparagine (GLYASN1c), EC 3.4.11.23
   Glycyl-L-asparagine + H2O <=> L-asparagine + Glycine  (cytosol)
   Genes: 742729.5.peg.1334 or 742729.5.peg.547
   MetaNetX MNXR63971

11. Hydrolysis of Glycyl-L-aspartate (GLYASP1c), EC 3.4.11.23
   Glycyl-L-aspartate + H2O <=> L-aspartate + Glycine  (cytosol)
   Genes: 742729.5.peg.1334 or 742729.5.peg.547
   MetaNetX MNXR63975

12. Hydrolysis of Glycyl-L-glutamine (GLYGLN1c), EC 3.4.11.23
   Glycyl-L-glutamine + H2O <=> L-glutamine + Glycine  (cytosol)
   Genes: 742729.5.peg.1334 or 742729.5.peg.547
   MetaNetX MNXR63972

13. Hydrolysis of Glycyl-L-glutamate (GLYGLU1c), EC 3.4.11.23
   Glycyl-L-glutamate + H2O <=> L-glutamate + Glycine  (cytosol)
   Genes: 742729.5.peg.1334 or 742729.5.peg.547
   MetaNetX MNXR63973

14. Hydrolysis of Glycylleucine (GLYLEUHYDROc), EC 3.4.11.2
   Glycylleucine + H2O <=> Glycine + L-leucine  (cytosol)
   Genes: 742729.5.peg.1334 or 742729.5.peg.547
   MetaNetX MNXR100349

15. Hydrolysis of Glycylphenylalanine (GLYPHEHYc), EC 3.4.11.2
   Glycylphenylalanine + H2O <=> Glycine + L-phenylalanine  (cytosol)
   Genes: 742729.5.peg.1334 or 742729.5.peg.547
   MetaNetX MNXR100357

16. Hydrolysis of Prolylglycine (GLYPROPRO1c), EC 3.4.13.18
   Glycylproline + H2O <=> Glycine + L-proline  (cytosol)
   Genes: 742729.5.peg.1334 or 742729.5.peg.547
   MetaNetX MNXR100360

17. Hydrolysis of Glycyl-L-tyrosine (GLYTYR1c), EC 3.4.11.23
   Glycyl-L-tyrosine + H2O <=> Glycine + L-tyrosine  (cytosol)
   Genes: 742729.5.peg.1334 or 742729.5.peg.547
   MetaNetX MNXR29607

18. Gly-Cys aminopeptidase (AMPTASEGC)
   Gly-Cys + H2O => L-cysteine + Glycine  (cytosol)
   Genes: 742729.5.peg.1334 or 742729.5.peg.547
   MetaNetX MNXR29604

Genes: 742729.5.peg.1334, 742729.5.peg.547